Pathway: 2-Oxocarboxylic acid metabolism - Campylobacter curvus
KEGG pathway ccv01210
Organism: Campylobacter curvus (Prokaryotes > Bacteria > Campylobacterota > Campylobacter)
Projected from a reference pathway through KEGG orthologs, so not all of it need apply to this organism.
Class: Pathway map

Valine/isoleucine biosynthesis, pyruvate => valine / 2-oxobutanoate => isoleucine (module M00019, complete in this genome)
1. Pyruvate => (S)-2-Acetolactate. (S)-2-Acetolactate + CO2 <=> 2 Pyruvate (R00226, EC 2.2.1.6). Catalysed by acetolactate synthase I/II/III large subunit: ilvI (CCV52592_1428); acetolactate synthase I/III small subunit: ilvH (CCV52592_1429).
2. (S)-2-Acetolactate <=> 3-Hydroxy-3-methyl-2-oxobutanoic acid (R05071, EC 1.1.1.86). Catalysed by ketol-acid reductoisomerase: ilvC (CCV52592_1581).
3. 3-Hydroxy-3-methyl-2-oxobutanoic acid => (R)-2,3-Dihydroxy-3-methylbutanoate. (R)-2,3-Dihydroxy-3-methylbutanoate + NADP+ <=> 3-Hydroxy-3-methyl-2-oxobutanoic acid + NADPH + H+ (R04440, EC 1.1.1.86). Catalysed by ketol-acid reductoisomerase: ilvC.
  Alternative to steps 2-3: (S)-2-Acetolactate => (R)-2,3-Dihydroxy-3-methylbutanoate. (R)-2,3-Dihydroxy-3-methylbutanoate + NADP+ <=> (S)-2-Acetolactate + NADPH + H+ (R04439, EC 1.1.1.86). Catalysed by ketol-acid reductoisomerase: ilvC.
4. (R)-2,3-Dihydroxy-3-methylbutanoate => 3-Methyl-2-oxobutanoic acid. (R)-2,3-Dihydroxy-3-methylbutanoate <=> 3-Methyl-2-oxobutanoic acid + H2O (R04441, EC 4.2.1.9). Catalysed by dihydroxy-acid dehydratase: ilvD (CCV52592_2036).
5. 3-Methyl-2-oxobutanoic acid <=> L-Valine. L-Valine + 2-Oxoglutarate <=> 3-Methyl-2-oxobutanoic acid + L-Glutamate (R01214, EC 2.6.1.42). Catalysed by branched-chain amino acid aminotransferase: ilvE (CCV52592_0855).
6. New starting compound: 2-Oxobutanoate => (S)-2-Aceto-2-hydroxybutanoate. Pyruvate + 2-Oxobutanoate <=> (S)-2-Aceto-2-hydroxybutanoate + CO2 (R08648, EC 2.2.1.6). Catalysed by acetolactate synthase I/II/III large subunit: ilvI; acetolactate synthase I/III small subunit: ilvH.
7. (S)-2-Aceto-2-hydroxybutanoate <=> (R)-3-Hydroxy-3-methyl-2-oxopentanoate (R05069, EC 1.1.1.86). Catalysed by ketol-acid reductoisomerase: ilvC.
8. (R)-3-Hydroxy-3-methyl-2-oxopentanoate => (R)-2,3-Dihydroxy-3-methylpentanoate. (R)-2,3-Dihydroxy-3-methylpentanoate + NADP+ <=> (R)-3-Hydroxy-3-methyl-2-oxopentanoate + NADPH + H+ (R05068, EC 1.1.1.86). Catalysed by ketol-acid reductoisomerase: ilvC.
9. (R)-2,3-Dihydroxy-3-methylpentanoate => (S)-3-Methyl-2-oxopentanoic acid. (R)-2,3-Dihydroxy-3-methylpentanoate <=> (S)-3-Methyl-2-oxopentanoic acid + H2O (R05070, EC 4.2.1.9). Catalysed by dihydroxy-acid dehydratase: ilvD.
10. (S)-3-Methyl-2-oxopentanoic acid <=> L-Isoleucine. L-Isoleucine + 2-Oxoglutarate <=> (S)-3-Methyl-2-oxopentanoic acid + L-Glutamate (R02199, EC 2.6.1.42). Catalysed by branched-chain amino acid aminotransferase: ilvE.

Citrate cycle, first carbon oxidation, oxaloacetate => 2-oxoglutarate (module M00010, complete in this genome)
1. Oxaloacetate + Acetyl-CoA => Citrate. Citrate + CoA <=> Acetyl-CoA + H2O + Oxaloacetate (R00351, EC 2.3.3.1). Catalysed by citrate synthase: gltA (CCV52592_0576).
2. Citrate => Isocitrate. Citrate <=> cis-Aconitate + H2O (R01325, EC 4.2.1.3). Catalysed by aconitate hydratase 2 / 2-methylisocitrate dehydratase: acnB (CCV52592_1414). Then: Isocitrate <=> cis-Aconitate + H2O (R01900, EC 4.2.1.3). Catalysed by aconitate hydratase 2 / 2-methylisocitrate dehydratase: acnB. Alternatively: Citrate <=> Isocitrate (R01324, EC 4.2.1.3). Catalysed by aconitate hydratase 2 / 2-methylisocitrate dehydratase: acnB.
3. Isocitrate => 2-Oxoglutarate. Isocitrate + NADP+ <=> Oxalosuccinate + NADPH + H+ (R01899, EC 1.1.1.42). Catalysed by isocitrate dehydrogenase: icd (CCV52592_1884). Then: Oxalosuccinate <=> 2-Oxoglutarate + CO2 (R00268, EC 1.1.1.42). Catalysed by isocitrate dehydrogenase: icd. Alternatively: Isocitrate + NADP+ <=> 2-Oxoglutarate + CO2 + NADPH + H+ (R00267, EC 1.1.1.42). Catalysed by isocitrate dehydrogenase: icd.

Ornithine biosynthesis, glutamate => ornithine (module M00028, complete in this genome)
1. L-Glutamate => N-Acetyl-L-glutamate. Acetyl-CoA + L-Glutamate <=> CoA + N-Acetyl-L-glutamate (R00259, EC 2.3.1.1). Catalysed by amino-acid N-acetyltransferase: CCV52592_0452; glutamate N-acetyltransferase / amino-acid N-acetyltransferase: argJ (CCV52592_0720).
2. N-Acetyl-L-glutamate => N-Acetyl-L-glutamate 5-phosphate. ATP + N-Acetyl-L-glutamate <=> ADP + N-Acetyl-L-glutamate 5-phosphate (R02649, EC 2.7.2.8). Catalysed by acetylglutamate kinase: argB (CCV52592_0128).
3. N-Acetyl-L-glutamate 5-phosphate => N-Acetyl-L-glutamate 5-semialdehyde. N-Acetyl-L-glutamate 5-semialdehyde + Orthophosphate + NADP+ <=> N-Acetyl-L-glutamate 5-phosphate + NADPH + H+ (R03443, EC 1.2.1.38). Catalysed by N-acetyl-gamma-glutamyl-phosphate reductase: argC (CCV52592_1654).
4. N-Acetyl-L-glutamate 5-semialdehyde => N-Acetylornithine. N-Acetylornithine + 2-Oxoglutarate <=> N-Acetyl-L-glutamate 5-semialdehyde + L-Glutamate (R02283, EC 2.6.1.11). Catalysed by acetylornithine/N-succinyldiaminopimelate aminotransferase: argD (CCV52592_1387).
5. N-Acetylornithine => L-Ornithine. N-Acetylornithine + L-Glutamate <=> L-Ornithine + N-Acetyl-L-glutamate (R02282, EC 2.3.1.35). Catalysed by glutamate N-acetyltransferase / amino-acid N-acetyltransferase: argJ.

Leucine biosynthesis, 2-oxoisovalerate => 2-oxoisocaproate (module M00432, complete in this genome)
1. 3-Methyl-2-oxobutanoic acid + Acetyl-CoA => alpha-Isopropylmalate. alpha-Isopropylmalate + CoA <=> Acetyl-CoA + 3-Methyl-2-oxobutanoic acid + H2O (R01213, EC 2.3.3.13). Catalysed by 2-isopropylmalate synthase: CCV52592_0766, leuA (CCV52592_1193).
2. alpha-Isopropylmalate => (2R,3S)-3-Isopropylmalate. alpha-Isopropylmalate <=> 2-Isopropylmaleate + H2O (R03968, EC 4.2.1.33). Catalysed by 3-isopropylmalate/(R)-2-methylmalate dehydratase large subunit: leuC (CCV52592_0608); 3-isopropylmalate/(R)-2-methylmalate dehydratase small subunit: leuD (CCV52592_1364). Then: (2R,3S)-3-Isopropylmalate <=> 2-Isopropylmaleate + H2O (R04001, EC 4.2.1.33). Catalysed by 3-isopropylmalate/(R)-2-methylmalate dehydratase large subunit: leuC; 3-isopropylmalate/(R)-2-methylmalate dehydratase small subunit: leuD.
3. (2R,3S)-3-Isopropylmalate => 4-Methyl-2-oxopentanoate. (2R,3S)-3-Isopropylmalate + NAD+ <=> (2S)-2-Isopropyl-3-oxosuccinate + NADH + H+ (R04426, EC 1.1.1.85). Catalysed by 3-isopropylmalate dehydrogenase: leuB (CCV52592_1365). Then: 4-Methyl-2-oxopentanoate + CO2 <=> (2S)-2-Isopropyl-3-oxosuccinate (R01652). Non-enzymatic.

Isoleucine biosynthesis, pyruvate => 2-oxobutanoate (module M00535, partly present)
1. Pyruvate => (R)-2-Methylmalate. Reaction R07399. No gene is listed for this step.
2. (R)-2-Methylmalate => 2-Methylmaleate. (R)-2-Methylmalate <=> 2-Methylmaleate + H2O (R03896, EC 4.2.1.35). Catalysed by 3-isopropylmalate/(R)-2-methylmalate dehydratase large subunit: leuC; 3-isopropylmalate/(R)-2-methylmalate dehydratase small subunit: leuD.
3. 2-Methylmaleate => D-erythro-3-Methylmalate. 2-Methylmaleate + H2O <=> D-erythro-3-Methylmalate (R03898, EC 4.2.1.35). Catalysed by 3-isopropylmalate/(R)-2-methylmalate dehydratase large subunit: leuC; 3-isopropylmalate/(R)-2-methylmalate dehydratase small subunit: leuD.
4. D-erythro-3-Methylmalate => 2-Oxobutanoate. 2-Oxobutanoate + CO2 + NADH + H+ <=> D-erythro-3-Methylmalate + NAD+ (R00994, EC 1.1.1.85). Catalysed by 3-isopropylmalate dehydrogenase: leuB.

Further reactions
  L-Aspartate => 4-Phospho-L-aspartate. ATP + L-Aspartate <=> ADP + 4-Phospho-L-aspartate (R00480, EC 2.7.2.4). Catalysed by aspartate kinase: lysC (CCV52592_1570).
  4-Phospho-L-aspartate => L-Aspartate 4-semialdehyde. L-Aspartate 4-semialdehyde + Orthophosphate + NADP+ <=> 4-Phospho-L-aspartate + NADPH + H+ (R02291, EC 1.2.1.11). Catalysed by aspartate-semialdehyde dehydrogenase: asd (CCV52592_1463).
  Links 2-Oxoglutarate + L-Phenylalanine and L-Glutamate + Phenylpyruvate. L-Phenylalanine + 2-Oxoglutarate <=> Phenylpyruvate + L-Glutamate (R00694, EC 2.6.1.1). Catalysed by aspartate aminotransferase: aspB (CCV52592_1864).
  Links 2-Oxoglutarate + L-Tyrosine and L-Glutamate + 3-(4-Hydroxyphenyl)pyruvate. L-Tyrosine + 2-Oxoglutarate <=> 3-(4-Hydroxyphenyl)pyruvate + L-Glutamate (R00734, EC 2.6.1.1). Catalysed by aspartate aminotransferase: aspB.
  2-Oxoglutarate => Succinyl-CoA. 2 Reduced ferredoxin + Succinyl-CoA + CO2 + 2 H+ <=> 2 Oxidized ferredoxin + 2-Oxoglutarate + CoA (R01197, EC 1.2.7.11, 1.2.7.3). Catalysed by 2-oxoglutarate/2-oxoacid ferredoxin oxidoreductase subunit alpha: oorA (CCV52592_1879); 2-oxoglutarate/2-oxoacid ferredoxin oxidoreductase subunit beta: oorB (CCV52592_1878); 2-oxoglutarate ferredoxin oxidoreductase subunit delta: oorD (CCV52592_1880); 2-oxoglutarate ferredoxin oxidoreductase subunit gamma: oorC (CCV52592_1877).
  Pyruvate => Acetyl-CoA. 2 Reduced ferredoxin + Acetyl-CoA + CO2 + 2 H+ <=> 2 Oxidized ferredoxin + Pyruvate + CoA (R01196, EC 1.2.7.1, 1.2.7.11). Catalysed by 2-oxoglutarate/2-oxoacid ferredoxin oxidoreductase subunit alpha: oorA; 2-oxoglutarate/2-oxoacid ferredoxin oxidoreductase subunit beta: oorB; pyruvate-ferredoxin/flavodoxin oxidoreductase: por (CCV52592_0916).
  Pyruvate => Acetyl-CoA. Pyruvate + CoA + Oxidized flavodoxin <=> Acetyl-CoA + CO2 + Reduced flavodoxin (R10866, EC 1.2.8.1). Catalysed by pyruvate-ferredoxin/flavodoxin oxidoreductase: por.
  2-Oxobutanoate <=> (S)-2-Aminobutanoate. (S)-2-Aminobutanoate + 2-Oxoglutarate <=> 2-Oxobutanoate + L-Glutamate (R10991, EC 2.6.1.42). Catalysed by branched-chain amino acid aminotransferase: ilvE.
  Oxaloacetate <=> L-Aspartate. L-Aspartate + 2-Oxoglutarate <=> Oxaloacetate + L-Glutamate (R00355, EC 2.6.1.1). Catalysed by aspartate aminotransferase: aspB.
  alpha-Isopropylmalate => (2R,3S)-3-Isopropylmalate. (2R,3S)-3-Isopropylmalate <=> alpha-Isopropylmalate (R10170, EC 4.2.1.33). Catalysed by 3-isopropylmalate/(R)-2-methylmalate dehydratase large subunit: leuC; 3-isopropylmalate/(R)-2-methylmalate dehydratase small subunit: leuD.
  (2R,3S)-3-Isopropylmalate => 4-Methyl-2-oxopentanoate. (2R,3S)-3-Isopropylmalate + NAD+ <=> 4-Methyl-2-oxopentanoate + CO2 + NADH + H+ (R10052, EC 1.1.1.85). Catalysed by 3-isopropylmalate dehydrogenase: leuB.
  4-Methyl-2-oxopentanoate <=> L-Leucine. L-Leucine + 2-Oxoglutarate <=> 4-Methyl-2-oxopentanoate + L-Glutamate (R01090, EC 2.6.1.42). Catalysed by branched-chain amino acid aminotransferase: ilvE.
  2-(2'-Methylthio)ethylmalic acid <=> 3-(2'-Methylthio)ethylmalic acid (R08620, EC 4.2.1.170). Catalysed by 3-isopropylmalate/(R)-2-methylmalate dehydratase large subunit: leuC.
  Links 2-Oxo-5-methylthiopentanoic acid and Homomethionine. 2-Oxo-5-methylthiopentanoic acid + L-Amino acid <=> Homomethionine + 2-Oxo acid (R08622, EC 2.6.1.-). Catalysed by branched-chain amino acid aminotransferase: ilvE.
  2-(3'-Methylthio)propylmalic acid <=> 3-(3'-Methylthio)propylmalic acid (R08624, EC 4.2.1.170). Catalysed by 3-isopropylmalate/(R)-2-methylmalate dehydratase large subunit: leuC.
  Links 2-Oxo-6-methylthiohexanoic acid and Dihomomethionine. 2-Oxo-6-methylthiohexanoic acid + L-Amino acid <=> Dihomomethionine + 2-Oxo acid (R08626, EC 2.6.1.-). Catalysed by branched-chain amino acid aminotransferase: ilvE.
  2-(4'-Methylthio)butylmalic acid <=> 3-(4'-Methylthio)butylmalic acid (R08628, EC 4.2.1.170). Catalysed by 3-isopropylmalate/(R)-2-methylmalate dehydratase large subunit: leuC.
  2-(5'-Methylthio)pentylmalic acid <=> 3-(5'-Methylthio)pentylmalic acid (R08634, EC 4.2.1.170). Catalysed by 3-isopropylmalate/(R)-2-methylmalate dehydratase large subunit: leuC.
  2-(6'-Methylthio)hexylmalic acid <=> 3-(6'-Methylthio)hexylmalic acid (R08641, EC 4.2.1.170). Catalysed by 3-isopropylmalate/(R)-2-methylmalate dehydratase large subunit: leuC.
  2-(7'-Methylthio)heptylmalic acid <=> 3-(7'-Methylthio)heptylmalic acid (R08645, EC 4.2.1.170). Catalysed by 3-isopropylmalate/(R)-2-methylmalate dehydratase large subunit: leuC.

Modules complete in this genome
  Valine/isoleucine biosynthesis, pyruvate => valine / 2-oxobutanoate => isoleucine (M00019)
  Ornithine biosynthesis, glutamate => ornithine (M00028)
  Citrate cycle, first carbon oxidation, oxaloacetate => 2-oxoglutarate (M00010)
  Leucine biosynthesis, 2-oxoisovalerate => 2-oxoisocaproate (M00432)
  Pyruvate oxidation, pyruvate => acetyl-CoA (M00307)
